Path2Models BMID000000142082: Ether lipid metabolism
Organism: Nocardia brasiliensis ATCC 700358
3 reactions and 6 genes.
The model assigns no subsystems; reactions are grouped by the KEGG pathway of their KEGG reaction, so a group may be only a fragment of its pathway. Arrows are two-way because the pipeline did not curate directions.

- 1-acylglycerone 3-phosphate + fatty alcohol <=> Long-chain acid anion + O-alkylglycerone phosphate in the intracellular. 1-Acyl-glycerone-3-phosphate:long-chain-alcohol O-3-phospho-2-oxopropanyltransferase (EC 2.5.1.26), encoded by O3I_008985 or O3I_040285.
- H(+) + phosphoethanolamine + 1-O-(alk-1-enyl)-2-O-acylglycerol <=> 1-(alk-1-enyl)-2-acyl-sn-glycero-3-phosphoethanolamine + H2O in the intracellular. Plasmenylethanolamine ethanolamine phosphohydrolase (EC 3.1.4.3), encoded by O3I_010265 or O3I_012930 or O3I_019520 or O3I_025065.
- H(+) + 1-(alk-1-enyl)-2-acyl-sn-glycero-3-phosphoethanolamine + CMP <=> 1-O-(alk-1-enyl)-2-O-acylglycerol + CDP-ethanolamine(1-) in the intracellular. R07384 (EC 2.7.8.1), encoded by O3I_010265 or O3I_012930 or O3I_019520 or O3I_025065.